One subsystem of Results_151006_Aerobic_0.25_iMM904_NADcorrected_1127_FTHFLm_Rintala_Aerobic (tlawrence3/Tasmanian-Devil), a genome-scale metabolic model of Saccharomyces cerevisiae S288C: 8 reactions and 9 genes.
The model file names no subsystems; reactions are grouped by the subsystem or pathway that their identifiers have in BiGG, VMH, KEGG or MetaCyc, so a group may be only a fragment of its pathway.

reaction | equation | compartment | EC | gene rule | PMID
Oleoyl CoA desaturase  n C181CoA   n C182CoA | H + Nicotinamide adenine dinucleotide phosphate reduced + O2 + Octadecenoyl CoA n C181CoA => 2 H2O + NADP+ + Octadecynoyl CoA n C182CoA | cytosol | - | - | -
Fatty acid  CoA ligase  octadecynoate | ATP + Coenzyme_A + octadecadienoate n C182 <=> AMP + Octadecynoyl CoA n C182CoA + Diphosphate | cytosol | - | FAA1 [YOR317W] or FAA4 [YMR246W] or FAA3 [YIL009W] | -
Acetyl CoA ACP transacylase | acyl carrier protein + Acetyl_CoA <=> Acetyl_ACP + Coenzyme_A | mitochondrion | 2.3.1.-, 2.3.1.179, 2.3.1.180 | ACP1 [YKL192C] and CEM1 [YER061C] and HTD2 [YHR067W] and MCT1 [YOR221C] and ETR1 [YBR026C] and OAR1 [YKL055C] | -
Fatty acyl ACP synthase  n C80ACP   mitochondrial  lumped reaction | Acetyl_ACP + 9 H + 3 Malonyl acyl carrier protein + 6 Nicotinamide adenine dinucleotide phosphate reduced => 3 acyl carrier protein + 3 CO2 + 3 H2O + 6 NADP+ + Octanoyl ACP n C80ACP | mitochondrion | - | ACP1 [YKL192C] and CEM1 [YER061C] and HTD2 [YHR067W] and MCT1 [YOR221C] and ETR1 [YBR026C] and OAR1 [YKL055C] | -
Fatty acyl ACP synthase  n C100ACP   mitochondrial | 3 H + Malonyl acyl carrier protein + 2 Nicotinamide adenine dinucleotide phosphate reduced + Octanoyl ACP n C80ACP => acyl carrier protein + CO2 + Decanoyl ACP n C100ACP + H2O + 2 NADP+ | mitochondrion | - | ACP1 [YKL192C] and CEM1 [YER061C] and HTD2 [YHR067W] and MCT1 [YOR221C] and ETR1 [YBR026C] and OAR1 [YKL055C] | -
Fatty acyl ACP synthase  n C120ACP   mitochondrial | Decanoyl ACP n C100ACP + 3 H + Malonyl acyl carrier protein + 2 Nicotinamide adenine dinucleotide phosphate reduced => acyl carrier protein + CO2 + Dodecanoyl ACP n C120ACP + H2O + 2 NADP+ | mitochondrion | - | ACP1 [YKL192C] and CEM1 [YER061C] and HTD2 [YHR067W] and MCT1 [YOR221C] and ETR1 [YBR026C] and OAR1 [YKL055C] | -
Fatty acyl ACP synthase  n C140ACP   mitochondrial | Dodecanoyl ACP n C120ACP + 3 H + Malonyl acyl carrier protein + 2 Nicotinamide adenine dinucleotide phosphate reduced => acyl carrier protein + CO2 + H2O + Myristoyl ACP n C140ACP + 2 NADP+ | mitochondrion | - | ACP1 [YKL192C] and CEM1 [YER061C] and HTD2 [YHR067W] and MCT1 [YOR221C] and ETR1 [YBR026C] and OAR1 [YKL055C] | -
Fatty acyl ACP synthase  n C160ACP   mitochondrial | 3 H + Malonyl acyl carrier protein + Myristoyl ACP n C140ACP + 2 Nicotinamide adenine dinucleotide phosphate reduced => acyl carrier protein + CO2 + H2O + 2 NADP+ + Palmitoyl ACP n C160ACP | mitochondrion | - | ACP1 [YKL192C] and CEM1 [YER061C] and HTD2 [YHR067W] and MCT1 [YOR221C] and ETR1 [YBR026C] and OAR1 [YKL055C] | -

Genes: ACP1, CEM1, HTD2, MCT1, ETR1, OAR1, FAA1, FAA4, FAA3

Subsystem: Fatty acid biosynthesis